Exchange and demand reactions in an organism or community that the file does not name
Subsystem of ModelinRefCondition_cgly_c (bgoli/cbmpy-dev), a genome-scale metabolic model of an organism or community that the file does not name. It holds 61 reactions.

Boundary reactions, cytosol, both ways: DNA; Cyanophycin (multi-Larginyl-poli [L--aspartic acid]) polimer (n); Growing PHB granule; N1-(alpha-D-ribosyl)-5,6-dimethylbenzimidazole.
Boundary reactions, extracellular space, both ways: Phosphate; Fe3+; potassium; Sulfate; H2O; Cu2+; Fe2+; magnesium; Bicarbonate; O2; Sodium; Mn2+; Molybdate; Nitrate; nickel; Calcium; Co2+; H+; Zinc.
Boundary reactions, extracellular space, leaves the system: L-Alanine; L-Glutamate; L-Lysine; Glycine; Ammonium; L-Malate; Succinate; Spermidine; L-Histidine; Cyanate; H2; Pyruvate; L-Leucine; Acetate; Citrate; L-Serine; L-Glutamine; butane-2,3-diol; Putrescine; L-Arginine; D-Glucose; Fumarate; L-Proline; Ethanol; Urea; D-Fructose; CO2; Carbon monoxide; Sucrose; 2-Oxoglutarate; 2-(beta-D-Glucosyl)-sn-glycerol.
Boundary reactions, cytosol, leaves the system: Glycogen; Cys-Gly; 5-Methylthio-5-deoxy-D-ribulose 1-phosphate; PHB granule; DNA 5-methylcytosine; Cyanophycin (multi-Larginyl-poli [L--aspartic acid]) polimer (n+2).
Boundary reactions, extracellular space, enters the system: Photon.